GCF_964243945.1 (pascalaldo/bigg_models_data): Membrane Lipid Metabolism
Organism: an organism or community that the file does not name
4 reactions and 11 genes.
The model file names no subsystems; reactions are grouped by the subsystem or pathway that their identifiers have in BiGG, VMH, KEGG or MetaCyc, so a group may be only a fragment of its pathway.

- 2 Acetyl-CoA <-> Acetoacetyl-CoA + CoA in the cytosol. Acetyl-CoA C-acetyltransferase (EC 2.3.1.9), encoded by CLOINNGCF_964243945_11795 or CLOINNGCF_964243945_11800.
- Acetyl-CoA + ATP + Bicarbonate -> ADP + H+ + Malonyl CoA + Phosphate in the cytosol. Acetyl-CoA carboxylase (EC 6.4.1.2), encoded by CLOINNGCF_964243945_08160 or CLOINNGCF_964243945_08165 or (CLOINNGCF_964243945_08160 and CLOINNGCF_964243945_08175) or (CLOINNGCF_964243945_08165 and CLOINNGCF_964243945_08175) or (CLOINNGCF_964243945_08170 and CLOINNGCF_964243945_08175) or (CLOINNGCF_964243945_08160 and CLOINNGCF_964243945_08165 and CLOINNGCF_964243945_08170) or (CLOINNGCF_964243945_01185 and CLOINNGCF_964243945_08160 and CLOINNGCF_964243945_08165 and CLOINNGCF_964243945_08170) or (CLOINNGCF_964243945_01185 and CLOINNGCF_964243945_08165 and CLOINNGCF_964243945_08170 and CLOINNGCF_964243945_08175) or (CLOINNGCF_964243945_08160 and CLOINNGCF_964243945_08165 and CLOINNGCF_964243945_08170 and CLOINNGCF_964243945_08175).
- Crotonoyl-CoA + FADH2 -> Butanoyl-CoA + FAD in the cytosol. Acyl-CoA dehydrogenase (butanoyl-CoA), encoded by CLOINNGCF_964243945_11805 or CLOINNGCF_964243945_11810 or CLOINNGCF_964243945_11815.
- (S)-3-Hydroxybutanoyl-CoA + NAD+ -> Acetoacetyl-CoA + H+ + NADH in the cytosol. 3-hydroxyacyl-CoA dehydrogenase (acetoacetyl-CoA) (EC 1.1.1.35), encoded by CLOINNGCF_964243945_11820.

Genes: CLOINNGCF_964243945_11795, CLOINNGCF_964243945_11800, CLOINNGCF_964243945_08160, CLOINNGCF_964243945_08165, CLOINNGCF_964243945_08175, CLOINNGCF_964243945_08170, CLOINNGCF_964243945_01185, CLOINNGCF_964243945_11805, CLOINNGCF_964243945_11810, CLOINNGCF_964243945_11815, CLOINNGCF_964243945_11820